One subsystem of 1041522.3 (emmamglass/ProbioticsAndWomensHealth), a genome-scale metabolic model of Mycobacterium colombiense CECT 3035: 17 reactions and 24 genes.
The model file names no subsystems; reactions are grouped by the subsystem or pathway that their identifiers have in BiGG, VMH, KEGG or MetaCyc, so a group may be only a fragment of its pathway.
Identifiers like alq:C7Y71_000395 are KEGG genes, often of other species, which seem to stand in for this genome's matching genes.

1. L-Arogenate hydro-lyase (decarboxylating), EC 4.2.1.51, 4.2.1.91
   Pretyrosine + H+ => L-Phenylalanine + H2O + CO2  (cytosol)
   Genes: alq:C7Y71_000395 or bfm:BP422_23775 or cun:Cul210932_2191 or dts:BI380_21050 or mchi:AN480_01005

2. Shikimate 5-Dehydrogenase, EC 1.1.1.25, 1.1.1.282
   Shikimate + NADP <=> 3-Dehydroshikimate + NADPH + H+  (cytosol)
   Genes: mav:MAV_3428 or ptp:RCA23_c30470

3. 3-DEHYDROQUINATE-DEHYDRATASE-RXN, EC 4.2.1.10
   5-Dehydroquinate <=> H2O + 3-Dehydroshikimate  (cytosol)
   Genes: mit:OCO_32580

4. 1-(2-Carboxyphenylamino)-1-deoxy-D-ribulose-5-phosphate, EC 4.1.1.48
   1-(2-carboxyphenylamino)-1-deoxyribulose 5-phosphate + H+ => Indoleglycerol phosphate + H2O + CO2  (cytosol)
   Genes: mmal:CKJ54_13815

5. (1S,2R)-1-C-(Indol-3-Yl)Glycerol 3-Phosphate D-Glyceraldehyde-3-Phosphate-Lyase, EC 4.1.2.8, 4.2.1.20
   Indoleglycerol phosphate <=> indol + Glyceraldehyde3-phosphate  (cytosol)
   Genes: mav:MAV_3174 or mit:OCO_30150

6. L-Serine hydro-lyase (adding indoleglycerol-phosphate), EC 4.2.1.122, 4.2.1.20
   L-Serine + indol => L-Tryptophan + H2O  (cytosol)
   Genes: mav:MAV_3174 or mit:OCO_30150

7. Dahpsyn-Rxn.N, EC 2.5.1.54, 4.1.2.15
   H2O + Phosphoenolpyruvate + D-Erythrose4-phosphate => DAHP + Phosphate  (cytosol)
   Genes: sacg:FDZ84_20980 or mav:MAV_2007 or mit:OCO_22630

8. 3-Dehydroquinate-Synthase-Rxn.D, EC 4.2.3.4
   DAHP => Phosphate + 5-Dehydroquinate  (cytosol)
   Genes: mmm:W7S_16315

9. ATP:shikimate 3-phosphotransferase, EC 2.7.1.71
   ATP + Shikimate <=> ADP + H+ + 3-phosphoshikimate  (cytosol)
   Genes: mit:OCO_32600

10. 3-Phosphoshikimate 1-Carboxyvinyltransferase, EC 2.5.1.19
   3-phosphoshikimate + Phosphoenolpyruvate => 5-O--1-Carboxyvinyl-3-phosphoshikimate + Phosphate  (cytosol)
   Genes: mid:MIP_06100

11. Chorismate Synthase, EC 4.2.3.5
   5-O--1-Carboxyvinyl-3-phosphoshikimate => Phosphate + Chorismate  (cytosol)
   Genes: mmal:CKJ54_15180

12. Chorismate Mutase, EC 5.4.99.5
   Chorismate => Prephenate  (cytosol)
   Genes: mmal:CKJ54_04660 or mchi:AN480_13945

13. Prephenate Dehydratase, EC 4.2.1.51, 4.2.1.91
   H+ + Prephenate => Phenylpyruvate + H2O + CO2  (cytosol)
   Genes: alq:C7Y71_000395 or bfm:BP422_23775 or cun:Cul210932_2191 or dts:BI380_21050 or mchi:AN480_01005

14. Prephenate Dehydrogenase, EC 1.3.1.12
   NAD + Prephenate => NADH + CO2 + p-hydroxyphenylpyruvate  (cytosol)
   Genes: mmal:CKJ54_01330

15. ANS, EC 4.1.3.27
   L-Glutamine + Chorismate => Anthranilate + Pyruvate + L-Glutamate + H+  (cytosol)
   Genes: sen:SACE_5354 or mit:OCO_30190

16. ANPRT, EC 2.4.2.18
   Anthranilate + PRPP => N-5-phosphoribosyl-anthranilate + PPi + H+  (cytosol)
   Genes: daa:AKL17_1428

17. Chorismate Pyruvate-Lyase (Amino-Accepting; Anthranilate-Forming), EC 4.1.3.27
   NH3 + Chorismate => H2O + Pyruvate + H+ + Anthranilate  (cytosol)
   Genes: sen:SACE_5354 or mit:OCO_30190

Genes: mmal:CKJ54_04660, mchi:AN480_13945, mid:MIP_06100, sen:SACE_5354, mit:OCO_30190, alq:C7Y71_000395, bfm:BP422_23775, cun:Cul210932_2191, dts:BI380_21050, mchi:AN480_01005, mav:MAV_3428, ptp:RCA23_c30470, mmal:CKJ54_13815, sacg:FDZ84_20980, mav:MAV_2007, mit:OCO_22630, mit:OCO_32600, mmal:CKJ54_01330, daa:AKL17_1428, mmal:CKJ54_15180, mit:OCO_32580, mmm:W7S_16315, mav:MAV_3174, mit:OCO_30150

Subsystem: Phenylalanine, tyrosine and tryptophan biosynthesis